Intracellular demand in Achromobacter xylosoxidans
Subsystem of Achromobacter xylosoxidans PCF1_G1388 (cristalzucsd/Achromobacter_xylosoxidans), a genome-scale metabolic model of Achromobacter xylosoxidans. It holds 6 reactions.
The model file names no subsystems; reactions are grouped by the subsystem or pathway that their identifiers have in BiGG, VMH, KEGG or MetaCyc, so a group may be only a fragment of its pathway.

Boundary reactions, cytoplasm, leaves the system: S-Adenosyl-4-methylthio-2-oxobutanoate; 5'-deoxyribose; Oxamate; Aminoacetaldehyde; P-Cresol; (2R,4S)-2-methyl-2,3,3,4-tetrahydroxytetrahydrofuran.